One subsystem of Results_151006_Anaerobic_0.25_iMM904_NADcorrected_1127_FTHFLm_Rintala_Anaerobic (tlawrence3/Tasmanian-Devil), a genome-scale metabolic model of Saccharomyces cerevisiae S288C: 5 reactions.
The model file names no subsystems; reactions are grouped by the subsystem or pathway that their identifiers have in BiGG, VMH, KEGG or MetaCyc, so a group may be only a fragment of its pathway.

reaction | equation | compartment | EC | gene rule | PMID
4 amino 5 hydroxymethyl 2 methylpyrimidine synthetase | 5 amino 1 5 phospho D ribosyl imidazole + 2 H -> 4 Amino 5 hydroxymethyl 2 methylpyrimidine + Glycolaldehyde + Phosphate | cytosol | - | - | -
Thiamin phosphatase | H2O + Thiamin_monophosphate -> Phosphate + Thiamin | cytosol | 3.1.3.2 | - | -
Thiaminase | H2O + Thiamin -> 4 Amino 5 hydroxymethyl 2 methylpyrimidine + 4 Methyl 5 2 hydroxyethyl thiazole + H | cytosol | 3.5.99.2 | - | -
Thiazole phosphate synthesis  xylulose 5 phosphate   yeast specific | O Acetyl L homoserine + L_Cysteine + Glycine + H + D Xylulose 5 phosphate -> 4_Aminobutanoate + 4 Methyl 5 2 phosphoethyl thiazole + Acetate + CO2 + 3 H2O + Ammonium + Pyruvate | cytosol | - | - | -
Thiazole phosphate synthesis  ribose 5 phosphate   yeast specifc | O Acetyl L homoserine + L_Cysteine + Glycine + H + alpha D Ribose 5 phosphate -> 4_Aminobutanoate + 4 Methyl 5 2 phosphoethyl thiazole + Acetate + CO2 + 3 H2O + Ammonium + Pyruvate | cytosol | - | - | -

Subsystem: Thiamine metabolism